Cardiolipin Biosynthesis CL(i-16:0/17:0/17:0/i-18:0) (SMP0692056)

Organism: Rattus norvegicus
Category: Metabolite Pathway / Metabolic
Propagated by homology from SMP0237815

Description:
Cardiolipin (CL) is an important component of the inner mitochondrial membrane where it constitutes about 20% of the total lipid composition. It is essential for the optimal function of numerous enzymes that are involved in mitochondrial energy metabolism (Wikipedia). Cardiolipin biosynthesis occurs mainly in the mitochondria, but there also exists an alternative synthesis route for CDP-diacylglycerol that takes place in the endoplasmic reticulum. This second route may supplement this pathway. All membrane-localized enzymes are coloured dark green in the image. First, dihydroxyacetone phosphate (or glycerone phosphate) from glycolysis is used by the cytosolic enzyme glycerol-3-phosphate dehydrogenase [NAD(+)] to synthesize sn-glycerol 3-phosphate. Second, the mitochondrial outer membrane enzyme glycerol-3-phosphate acyltransferase esterifies an acyl-group to the sn-1 position of sn-glycerol 3-phosphate to form 1-acyl-sn-glycerol 3-phosphate (lysophosphatidic acid or LPA). Third, the enzyme 1-acyl-sn-glycerol-3-phosphate acyltransferase converts LPA into phosphatidic acid (PA or 1,2-diacyl-sn-glycerol 3-phosphate) by esterifying an acyl-group to the sn-2 position of the glycerol backbone. PA is then transferred to the inner mitochondrial membrane to continue cardiolipin synthesis. Fourth, magnesium-dependent phosphatidate cytidylyltransferase catalyzes the conversion of PA into CDP-diacylglycerol. Fifth, CDP-diacylglycerol--glycerol-3-phosphate 3-phosphatidyltransferase synthesizes phosphatidylglycerophosphate (PGP). Sixth, phosphatidylglycerophosphatase and protein-tyrosine phosphatase dephosphorylates PGP to form phosphatidylglycerol (PG). Last, cardiolipin synthase catalyzes the synthesis of cardiolipin by transferring a phosphatidyl group from a second CDP-diacylglycerol to PG. It requires a divalent metal cation cofactor.

References:
PMID 15057822, PMID 22673903, PMID 15489334, PMID 15632090